One subsystem of Path2Models BMID000000141306, a genome-scale metabolic model of Mycoplasma hominis (strain ATCC 23114 / NBRC 14850 / NCTC 10111 / PG21): 4 reactions and 5 genes.
The model assigns no subsystems; reactions are grouped by the KEGG pathway of their KEGG reaction, so a group may be only a fragment of its pathway. Arrows are two-way because the pipeline did not curate directions.

- beta-D-fructofuranose 6-phosphate(2-) <-> alpha-D-glucose 6-phosphate(2-) in the intracellular. alpha-D-Glucose 6-phosphate ketol-isomerase (EC 5.3.1.9), encoded by MHO_3590 or MetaCyc_GBZD_391_MONOMER.
- H2O + alpha,alpha-trehalose 6-phosphate(2-) <-> D-glucopyranose + beta-D-glucose 6-phosphate(2-) in the intracellular. alpha,alpha-Trehalose-6-phosphate phosphoglucohydrolase (EC 3.2.1.122, 3.2.1.93), encoded by MHO_2050.
- alpha-D-glucose 1,6-bisphosphate(4-) + alpha-D-glucose <-> 2 alpha-D-glucose 1-phosphate(2-) in the intracellular. D-Glucose-1-phosphate:D-glucose-1-phosphate 6-phosphotransferase (EC 2.7.1.41), encoded by MHO_5140.
- H2O + Cellulose <-> cellobiose + Cellulose in the intracellular. 1,4-(1,3;1,4)-beta-D-Glucan 4-glucanohydrolase (EC 3.2.1.4, 3.2.1.91), encoded by MHO_3980.

Subsystem: Starch and sucrose metabolism